miBC2022_Pumilibacter_muris_CLA_AA_M08-draft (thh32/MiMiC2): ethanol degradation I
Organism: an organism or community that the file does not name
3 reactions and 2 genes.

reaction | equation | compartment | EC | gene rule | PMID
acetaldehyde:NAD+ oxidoreductase (CoA-acetylating) | NAD + CoA + Acetaldehyde <=> H+ + NADH + Acetyl-CoA | cytosol | 1.2.1.10 | NODE_5_length_212698_cov_356.816241_152244_150949 | -
butanal:NAD+ oxidoreductase (CoA-acylating) | NAD + CoA + Butanal <=> H+ + NADH + Butyryl-CoA | cytosol | 1.2.1.57 | NODE_4_length_220726_cov_371.739609_109329_111899 or NODE_5_length_212698_cov_356.816241_152244_150949 | -
Propane-1,3-diol:NAD+ 1-oxidoreductase | H+ + NADH + Propanal <=> NAD + Optal | cytosol | 1.1.1.202 | NODE_4_length_220726_cov_371.739609_109329_111899 | -

Genes: NODE_5_length_212698_cov_356.816241_152244_150949, NODE_4_length_220726_cov_371.739609_109329_111899